One carbon pool by folate in Aeromicrobium marinum DSM 15272
Subsystem of 585531.7 (emmamglass/ProbioticsAndWomensHealth), a genome-scale metabolic model of Aeromicrobium marinum DSM 15272. It holds 14 reactions and 12 genes.
The model file names no subsystems; reactions are grouped by the subsystem or pathway that their identifiers have in BiGG, VMH, KEGG or MetaCyc, so a group may be only a fragment of its pathway.
Gene identifiers with a prefix, such as thep:DYI95_004580, appear to be sequence matches in KEGG and can belong to other species.

reaction | equation | compartment | EC | gene rule | PMID
rxn30128_c: 10-Formyltetrahydrofolate:L-methionyl-tRNA N-formyltransferase | 10-Formyltetrahydrofolate + L-Methionyl-tRNA ⇌ N-Formylmethionyl-tRNA + H+ + Tetrahydrofolate | cytosol | 2.1.2.9 | thep:DYI95_004580 or aef:GEV26_10090 | -
rxn35343_c: N2-Formyl-N1-(5-phospho-D-ribosyl)glycinamide formyltransferase | N-Formyl-GAR + 2 H+ + Tetrahydrofolate ⇌ 5-10-Methenyltetrahydrofolate + GAR + H2O | cytosol | 2.1.2.2 | sok:D0B54_01245 or aeb:C6I20_01985 or alb:AEB_P1709 | -
rxn35246_c: Methenyltetrahydrofolate Cyclohydrolase | H+ + 10-Formyltetrahydrofolate ⇌ H2O + 5-10-Methenyltetrahydrofolate | cytosol | 3.5.4.9 | aer:AERYTH_03915 | -
rxn32777_c: Methylenetetrahydrofolate Dehydrogenase (Nadp+) | NADPH + 5-10-Methenyltetrahydrofolate ⇌ NADP + 5-10-Methylenetetrahydrofolate | cytosol | 1.5.1.5 | aer:AERYTH_03915 | -
rxn35346_c: 5-Methyltetrahydrofolate:Nad+ Oxidoreductase | NADH + H+ + 5-10-Methylenetetrahydrofolate ⇌ 5-Methyltetrahydrofolate + NAD | cytosol | 1.5.1.20 | aez:C3E78_07085 or bbar:RHAL1_02630 | -
rxn31870_c: 5,10-methylenetetrahydrofolate reductase (FADH)-(NADP) | NADPH + H+ + 5-10-Methylenetetrahydrofolate ⇌ NADP + 5-Methyltetrahydrofolate | cytosol | 1.5.1.20 | aez:C3E78_07085 or bbar:RHAL1_02630 | -
rxn12649_c: 5,6,7,8-Tetrahydrofolate:Nadp+ Oxidoreductase | Folate + 2 NADPH + 2 H+ ⇌ 2 NADP + Tetrahydrofolate | cytosol | 1.5.1.3 | aer:AERYTH_07715 | -
rxn30104_c: 5,6,7,8-tetrahydrofolate:NADP+ oxidoreductase | NADP + Tetrahydrofolate ⇌ NADPH + H+ + Dihydrofolate | cytosol | 1.5.1.3 | aer:AERYTH_07715 | -
rxn01601_c: Dihydrofolate:NAD+ oxidoreductase | NAD + Dihydrofolate ⇌ NADH + H+ + Folate | cytosol | 1.5.1.3 | aer:AERYTH_07715 | -
rxn14120_c: 5,6,7,8-Tetrahydrofolate:NAD+ oxidoreductase | 2 NAD + Tetrahydrofolate ⇌ 2 NADH + 2 H+ + Folate | cytosol | 1.5.1.3 | aer:AERYTH_07715 | -
rxn01602_c: Dihydrofolate:NADP+ oxidoreductase | NADP + Dihydrofolate ⇌ NADPH + H+ + Folate | cytosol | 1.5.1.3 | aer:AERYTH_07715 | -
rxn32434_c: 5,6,7,8-Tetrahydrofolate:NAD+ oxidoreductase | NADH + H+ + Dihydrofolate ⇌ NAD + Tetrahydrofolate | cytosol | 1.5.1.3 | aer:AERYTH_07715 | -
rxn32228_c: 5-Formyltetrahydrofolate Cyclo-Ligase | 5-Formyltetrahydrofolate + ATP → ADP + Phosphate + 5-10-Methenyltetrahydrofolate | cytosol | 6.3.3.2 | aez:C3E78_03575 | -
rxn24149_c: RXN-6321 | H+ + 5-Formyltetrahydrofolate → H2O + 5-10-Methenyltetrahydrofolate | cytosol | 2.1.2.10 | naj:B1756_10535 or aef:GEV26_06640 | -

Genes: thep:DYI95_004580, aef:GEV26_10090, sok:D0B54_01245, aeb:C6I20_01985, alb:AEB_P1709, aez:C3E78_03575, aez:C3E78_07085, bbar:RHAL1_02630, aer:AERYTH_07715, aer:AERYTH_03915, naj:B1756_10535, aef:GEV26_06640